Glutathione metabolism in an organism or community that the file does not name
Subsystem of HOT1A3_Majority_nogap_model_SEED_model (wosnat/HOT1A3-model), a genome-scale metabolic model of an organism or community that the file does not name. It holds 10 reactions and 23 genes.
The model file names no subsystems; reactions are grouped by the subsystem or pathway that their identifiers have in BiGG, VMH, KEGG or MetaCyc, so a group may be only a fragment of its pathway.

1. trypanothione:hydroperoxide oxidoreductase (rxn12052_c0), EC 1.11.1.15
   TSH + ROOH <=> H2O + TSST + ROH  (cytosol_0)
   Genes: ACZ81_RS14855 or ACZ81_RS14310 or ACZ81_RS14990 or ACZ81_RS00570 or ACZ81_RS08840

2. gamma-L-Glutamyl-L-cysteine:glycine ligase (ADP-forming) (rxn00351_c0), EC 6.3.2.3
   ATP + Glycine + gamma-Glutamylcysteine => ADP + Phosphate + GSH + H+  (cytosol_0)
   Genes: ACZ81_RS00750 or ACZ81_RS14915

3. Glutathione:hydrogen-peroxide oxidoreductase (rxn00205_c0), EC 1.11.1.9
   H2O2 + 2 GSH => 2 H2O + Oxidized glutathione  (cytosol_0)
   Genes: ACZ81_RS11035 or ACZ81_RS09940 or ACZ81_RS14855

4. glutathione:NADP+ oxidoreductase (rxn00086_c0), EC 1.6.4.2, 1.8.1.7
   NADP + 2 GSH <=> NADPH + H+ + Oxidized glutathione  (cytosol_0)
   Genes: ACZ81_RS17550

5. glutathione gamma glutamylaminopeptidase (rxn00350_c0), EC 2.3.2.2, 3.4.19.13
   H2O + GSH <=> L-Glutamate + Cys-Gly  (cytosol_0)
   Genes: ACZ81_RS01825 or ACZ81_RS11015 or ACZ81_RS02395

6. L-Glutamate:L-cysteine gamma-ligase (ADP-forming) (rxn00646_c0), EC 6.3.2.2
   ATP + L-Glutamate + L-Cysteine => ADP + Phosphate + H+ + gamma-Glutamylcysteine  (cytosol_0)
   Genes: ACZ81_RS05835

7. (5-L-Glutamyl)-L-amino-acid 5-glutamyltransferase (cyclizing) (rxn01981_c0), EC 2.3.2.4
   gamma-Glutamylcysteine => L-Cysteine + 5-Oxoproline  (cytosol_0)
   Genes: ACZ81_RS08625

8. L cysteinylglycine dipeptidase (rxn00650_c0), EC 3.4.11.1, 3.4.11.2, 3.4.11.23
   H2O + Cys-Gly <=> Glycine + L-Cysteine  (cytosol_0)
   Genes: ACZ81_RS17795 or ACZ81_RS11945 or ACZ81_RS15625 or ACZ81_RS10220 or ACZ81_RS15925

9. 5 oxo L proline amidohydrolase ATP hydrolysing (rxn00186_c0), EC 3.5.2.9
   2 H2O + ATP + 5-Oxoproline => ADP + Phosphate + L-Glutamate + H+  (cytosol_0)
   Genes: ACZ81_RS11190 or ACZ81_RS11200 or ACZ81_RS11195

10. glutathione L amino acid 5 glutamyltransferase (rxn05952_c0), EC 2.3.2.2
   GSH + L-Amino acid <=> Cys-Gly + (5-L-Glutamyl)-L-amino acid  (cytosol_0)
   Genes: ACZ81_RS01825

Genes: ACZ81_RS00750, ACZ81_RS14915, ACZ81_RS05835, ACZ81_RS08625, ACZ81_RS17795, ACZ81_RS11945, ACZ81_RS15625, ACZ81_RS10220, ACZ81_RS15925, ACZ81_RS11035, ACZ81_RS09940, ACZ81_RS14855, ACZ81_RS14310, ACZ81_RS14990, ACZ81_RS00570, ACZ81_RS08840, ACZ81_RS01825, ACZ81_RS11015, ACZ81_RS02395, ACZ81_RS17550, ACZ81_RS11190, ACZ81_RS11200, ACZ81_RS11195